One subsystem of AGORA2 Escherichia coli O104 H4 str ON2010, a genome-scale metabolic model of Escherichia coli O104 H4 str ON2010, version 2.01: 1164 reactions (part 2 of 6).

reaction | equation | compartment | EC | gene rule | PMID
L-alanyl-L-aspartate diffusion extracellular to periplasm | L-alanyl-L-aspartate [extracellular space] <=> L-alanyl-L-aspartate [periplasm] | several | - | - | -
L-alanyl-L-aspartate transport via ABC system, periplasmatic | L-alanyl-L-aspartate [periplasm] + ATP [cytosol] + H2O [cytosol] => ADP [cytosol] + L-alanyl-L-aspartate [cytosol] + H+ [cytosol] + phosphate [cytosol] | several | - | - | -
L-alanyl-L-glutamine diffusion extracellular to periplasm | L-alanyl-L-glutamine [extracellular space] <=> L-alanyl-L-glutamine [periplasm] | several | - | - | -
L-alanyl-L-glutamine transport via ABC system, periplasmatic | L-alanyl-L-glutamine [periplasm] + ATP [cytosol] + H2O [cytosol] => ADP [cytosol] + L-alanyl-L-glutamine [cytosol] + H+ [cytosol] + phosphate [cytosol] | several | - | - | -
L-alanyl-L-glutamate diffusion extracellular to periplasm | L-alanyl-L-glutamate [extracellular space] <=> L-alanyl-L-glutamate [periplasm] | several | - | - | -
L-alanyl-L-glutamate transport via ABC system, periplasmatic | L-alanyl-L-glutamate [periplasm] + ATP [cytosol] + H2O [cytosol] => ADP [cytosol] + L-alanyl-L-glutamate [cytosol] + H+ [cytosol] + phosphate [cytosol] | several | - | - | -
L-alanylglycine diffusion extracellular to periplasm | L-alanylglycine [extracellular space] <=> L-alanylglycine [periplasm] | several | - | - | -
L-alanylglycine transport via ABC system, periplasmatic | L-alanylglycine [periplasm] + ATP [cytosol] + H2O [cytosol] => ADP [cytosol] + L-alanylglycine [cytosol] + H+ [cytosol] + phosphate [cytosol] | several | - | - | -
L-alanyl-L-histidine diffusion extracellular to periplasm | L-alanyl-L-histidine [extracellular space] <=> L-alanyl-L-histidine [periplasm] | several | - | - | -
L-alanyl-L-histidine transport via ABC system, periplasmatic | L-alanyl-L-histidine [periplasm] + ATP [cytosol] + H2O [cytosol] => ADP [cytosol] + L-alanyl-L-histidine [cytosol] + H+ [cytosol] + phosphate [cytosol] | several | - | - | -
L-alanyl-L-leucine diffusion extracellular to periplasm | L-alanyl-L-leucine [extracellular space] <=> L-alanyl-L-leucine [periplasm] | several | - | - | -
L-alanyl-L-leucine transport via ABC system, periplasmatic | L-alanyl-L-leucine [periplasm] + ATP [cytosol] + H2O [cytosol] => ADP [cytosol] + L-alanyl-L-leucine [cytosol] + H+ [cytosol] + phosphate [cytosol] | several | - | - | -
L-alanyl-L-threonine diffusion extracellular to periplasm | L-alanyl-L-threonine [extracellular space] <=> L-alanyl-L-threonine [periplasm] | several | - | - | -
L-alanyl-L-threonine transport via ABC system, periplasmatic | L-alanyl-L-threonine [periplasm] + ATP [cytosol] + H2O [cytosol] => ADP [cytosol] + L-alanyl-L-threonine [cytosol] + H+ [cytosol] + phosphate [cytosol] | several | - | - | -
D-alanine diffusion extracellular to periplasm | D-alanine [extracellular space] <=> D-alanine [periplasm] | several | - | - | -
D-Alanine Transport via Proton Symport, periplasmatic | D-alanine [periplasm] + H+ [periplasm] <=> D-alanine [cytosol] + H+ [cytosol] | several | - | - | -
L-alanine diffusion extracellular to periplasm | L-alanine [extracellular space] <=> L-alanine [periplasm] | several | - | - | -
Transport of Alanine via Pat4, periplasmatic | L-alanine [periplasm] <=> L-alanine [cytosol] | several | - | - | -
L-alanine transport in via proton symport, periplasmatic | L-alanine [periplasm] + H+ [periplasm] => L-alanine [cytosol] + H+ [cytosol] | several | - | - | -
Allantoin diffusion extracellular to periplasm | Allantoin [extracellular space] <=> Allantoin [periplasm] | several | - | - | -
Allatoin transport in via proton symport, periplasmatic | Allantoin [periplasm] + H+ [periplasm] <=> Allantoin [cytosol] + H+ [cytosol] | several | - | - | -
4-Hydroxyalprazolam Glucuronide diffusion extracellular to periplasm | 4-Hydroxyalprazolam Glucuronide [extracellular space] <=> 4-Hydroxyalprazolam Glucuronide [periplasm] | several | - | - | -
Glucuronate transport in via proton symport 4-Hydroxyalprazolam Glucuronide, periplasmatic | 4-Hydroxyalprazolam Glucuronide [periplasm] + H+ [periplasm] => 4-Hydroxyalprazolam Glucuronide [cytosol] + H+ [cytosol] | several | - | - | -
beta-glucuronidase reaction product export 4-Hydroxyalprazolam, periplasmatic | 4-Hydroxyalprazolam [cytosol] => 4-Hydroxyalprazolam [periplasm] | several | - | - | -
4-Hydroxyalprazolam diffusion extracellular to periplasm | 4-Hydroxyalprazolam [extracellular space] <=> 4-Hydroxyalprazolam [periplasm] | several | - | - | -
Alpha-Hydroxyalprazolam Glucuronide diffusion extracellular to periplasm | Alpha-Hydroxyalprazolam Glucuronide [extracellular space] <=> Alpha-Hydroxyalprazolam Glucuronide [periplasm] | several | - | - | -
Glucuronate transport in via proton symport Alpha-Hydroxyalprazolam Glucuronide, periplasmatic | Alpha-Hydroxyalprazolam Glucuronide [periplasm] + H+ [periplasm] => Alpha-Hydroxyalprazolam Glucuronide [cytosol] + H+ [cytosol] | several | - | - | -
beta-glucuronidase reaction product export Alpha-Hydroxyalprazolam, periplasmatic | Alpha-Hydroxyalprazolam [cytosol] => Alpha-Hydroxyalprazolam [periplasm] | several | - | - | -
Alpha-Hydroxyalprazolam diffusion extracellular to periplasm | Alpha-Hydroxyalprazolam [extracellular space] <=> Alpha-Hydroxyalprazolam [periplasm] | several | - | - | -
Desmethylalfentanil Glucuronide (AM14 Glucuronide) diffusion extracellular to periplasm | Desmethylalfentanil Glucuronide (AM14 Glucuronide) [extracellular space] <=> Desmethylalfentanil Glucuronide (AM14 Glucuronide) [periplasm] | several | - | - | -
Glucuronate transport in via proton symport Desmethylalfentanil Glucuronide (AM14 Glucuronide), periplasmatic | Desmethylalfentanil Glucuronide (AM14 Glucuronide) [periplasm] + H+ [periplasm] => Desmethylalfentanil Glucuronide (AM14 Glucuronide) [cytosol] + H+ [cytosol] | several | - | - | -
beta-glucuronidase reaction product export Desmethylalfentanil (AM14), periplasmatic | Desmethylalfentanil (AM14) [cytosol] => Desmethylalfentanil (AM14) [periplasm] | several | - | - | -
Desmethylalfentanil (AM14) diffusion extracellular to periplasm | Desmethylalfentanil (AM14) [extracellular space] <=> Desmethylalfentanil (AM14) [periplasm] | several | - | - | -
beta-glucuronidase reaction product export AM1c (cyclosporine), periplasmatic | AM1c (cyclosporine) [cytosol] => AM1c (cyclosporine) [periplasm] | several | - | - | -
AM1c (cyclosporine) diffusion extracellular to periplasm | AM1c (cyclosporine) [extracellular space] <=> AM1c (cyclosporine) [periplasm] | several | - | - | -
AM1c-glucuronide (cyclosporine) diffusion extracellular to periplasm | AM1c-glucuronide (cyclosporine) [extracellular space] <=> AM1c-glucuronide (cyclosporine) [periplasm] | several | - | - | -
Glucuronate transport in via proton symport AM1c-glucuronide (cyclosporine), periplasmatic | AM1c-glucuronide (cyclosporine) [periplasm] + H+ [periplasm] => AM1c-glucuronide (cyclosporine) [cytosol] + H+ [cytosol] | several | - | - | -
N-(4-Hydroxyphenyl)Propanamide Glucuronide (AM5 Glucuronide) diffusion extracellular to periplasm | N-(4-Hydroxyphenyl)Propanamide Glucuronide (AM5 Glucuronide) [extracellular space] <=> N-(4-Hydroxyphenyl)Propanamide Glucuronide (AM5 Glucuronide) [periplasm] | several | - | - | -
Glucuronate transport in via proton symport N-(4-Hydroxyphenyl)Propanamide Glucuronide (AM5 Glucuronide), periplasmatic | N-(4-Hydroxyphenyl)Propanamide Glucuronide (AM5 Glucuronide) [periplasm] + H+ [periplasm] => N-(4-Hydroxyphenyl)Propanamide Glucuronide (AM5 Glucuronide) [cytosol] + H+ [cytosol] | several | - | - | -
beta-glucuronidase reaction product export N-(4-Hydroxyphenyl)Propanamide (AM5), periplasmatic | N-(4-Hydroxyphenyl)Propanamide (AM5) [cytosol] => N-(4-Hydroxyphenyl)Propanamide (AM5) [periplasm] | several | - | - | -
N-(4-Hydroxyphenyl)Propanamide (AM5) diffusion extracellular to periplasm | N-(4-Hydroxyphenyl)Propanamide (AM5) [extracellular space] <=> N-(4-Hydroxyphenyl)Propanamide (AM5) [periplasm] | several | - | - | -
Desmethylnoralfentanil Glucuronide (AM6 Glucuronide) diffusion extracellular to periplasm | Desmethylnoralfentanil Glucuronide (AM6 Glucuronide) [extracellular space] <=> Desmethylnoralfentanil Glucuronide (AM6 Glucuronide) [periplasm] | several | - | - | -
Glucuronate transport in via proton symport Desmethylnoralfentanil Glucuronide (AM6 Glucuronide), periplasmatic | Desmethylnoralfentanil Glucuronide (AM6 Glucuronide) [periplasm] + H+ [periplasm] => Desmethylnoralfentanil Glucuronide (AM6 Glucuronide) [cytosol] + H+ [cytosol] | several | - | - | -
beta-glucuronidase reaction product export Desmethylnoralfentanil (AM6), periplasmatic | Desmethylnoralfentanil (AM6) [cytosol] => Desmethylnoralfentanil (AM6) [periplasm] | several | - | - | -
Desmethylnoralfentanil (AM6) diffusion extracellular to periplasm | Desmethylnoralfentanil (AM6) [extracellular space] <=> Desmethylnoralfentanil (AM6) [periplasm] | several | - | - | -
Carboxylamiodarone Glucuronide (M19) diffusion extracellular to periplasm | Carboxylamiodarone Glucuronide (M19) [extracellular space] <=> Carboxylamiodarone Glucuronide (M19) [periplasm] | several | - | - | -
Glucuronate transport in via proton symport Carboxylamiodarone Glucuronide (M19), periplasmatic | Carboxylamiodarone Glucuronide (M19) [periplasm] + H+ [periplasm] => Carboxylamiodarone Glucuronide (M19) [cytosol] + H+ [cytosol] | several | - | - | -
beta-glucuronidase reaction product export Carboxylamiodarone (M12), periplasmatic | Carboxylamiodarone (M12) [cytosol] => Carboxylamiodarone (M12) [periplasm] | several | - | - | -
Carboxylamiodarone (M12) diffusion extracellular to periplasm | Carboxylamiodarone (M12) [extracellular space] <=> Carboxylamiodarone (M12) [periplasm] | several | - | - | -
Amiodarone Glucuronide (M16) diffusion extracellular to periplasm | Amiodarone Glucuronide (M16) [extracellular space] <=> Amiodarone Glucuronide (M16) [periplasm] | several | - | - | -
Glucuronate transport in via proton symport Amiodarone Glucuronide (M16), periplasmatic | Amiodarone Glucuronide (M16) [periplasm] + H+ [periplasm] => Amiodarone Glucuronide (M16) [cytosol] + H+ [cytosol] | several | - | - | -
beta-glucuronidase reaction product export Amiodarone, periplasmatic | Amiodarone [cytosol] => Amiodarone [periplasm] | several | - | - | -
Amiodarone diffusion extracellular to periplasm | Amiodarone [extracellular space] <=> Amiodarone [periplasm] | several | - | - | -
Amantadine M6 Glucuronide diffusion extracellular to periplasm | Amantadine M6 Glucuronide [extracellular space] <=> Amantadine M6 Glucuronide [periplasm] | several | - | - | -
Glucuronate transport in via proton symport Amantadine M6 Glucuronide, periplasmatic | Amantadine M6 Glucuronide [periplasm] + H+ [periplasm] => Amantadine M6 Glucuronide [cytosol] + H+ [cytosol] | several | - | - | -
beta-glucuronidase reaction product export Oxidation Product Of M3 M6, periplasmatic | Oxidation Product Of M3 M6 [cytosol] => Oxidation Product Of M3 M6 [periplasm] | several | - | - | -
Oxidation Product Of M3 M6 diffusion extracellular to periplasm | Oxidation Product Of M3 M6 [extracellular space] <=> Oxidation Product Of M3 M6 [periplasm] | several | - | - | -
4-Aminobenzoylglycine Glucuronide diffusion extracellular to periplasm | 4-Aminobenzoylglycine Glucuronide [extracellular space] <=> 4-Aminobenzoylglycine Glucuronide [periplasm] | several | - | - | -
Glucuronate transport in via proton symport 4-Aminobenzoylglycine Glucuronide, periplasmatic | 4-Aminobenzoylglycine Glucuronide [periplasm] + H+ [periplasm] => 4-Aminobenzoylglycine Glucuronide [cytosol] + H+ [cytosol] | several | - | - | -
beta-glucuronidase reaction product export 4-Aminobenzoylglycine, periplasmatic | 4-Aminobenzoylglycine [cytosol] => 4-Aminobenzoylglycine [periplasm] | several | - | - | -
4-Aminobenzoylglycine diffusion extracellular to periplasm | 4-Aminobenzoylglycine [extracellular space] <=> 4-Aminobenzoylglycine [periplasm] | several | - | - | -
7-Amino Nitrozepam diffusion extracellular to periplasm | 7-Amino Nitrozepam [extracellular space] <=> 7-Amino Nitrozepam [periplasm] | several | - | - | -
L-arabinose diffusion extracellular to periplasm | L-arabinose [extracellular space] <=> L-arabinose [periplasm] | several | - | - | -
L-arabinose transport via ABC system, periplasmatic | L-arabinose [periplasm] + ATP [cytosol] + H2O [cytosol] => ADP [cytosol] + L-arabinose [cytosol] + H+ [cytosol] + phosphate [cytosol] | several | 3.6.3.17 | - | -
L-arabinose transport via proton symport, periplasmatic | L-arabinose [periplasm] + H+ [periplasm] <=> L-arabinose [cytosol] + H+ [cytosol] | several | - | - | -
Arbutin diffusion extracellular to periplasm | Arbutin [extracellular space] <=> Arbutin [periplasm] | several | - | - | -
arbutin transport via PEP:Pyr PTS, periplasmatic | Arbutin [periplasm] + Phosphoenolpyruvate [cytosol] => Arbutin 6-phosphate [cytosol] + Pyruvate [cytosol] | several | - | - | -
L-arginine diffusion extracellular to periplasm | L-arginine [extracellular space] <=> L-arginine [periplasm] | several | - | - | -
Y+Lat2 Utilized Transport, periplasmatic | L-arginine [periplasm] + Ornithine [cytosol] <=> L-arginine [cytosol] + Ornithine [periplasm] | several | - | - | -
ornithine transport via ABC system, periplasmatic | ATP [cytosol] + H2O [cytosol] + Ornithine [periplasm] => ADP [cytosol] + H+ [cytosol] + Ornithine [cytosol] + phosphate [cytosol] | several | 3.6.3.21 | - | -
putrescine/ornithine antiporter, periplasmatic | Ornithine [cytosol] + Putrescine [periplasm] <=> Ornithine [periplasm] + Putrescine [cytosol] | several | - | - | -
Ornithine diffusion extracellular to periplasm | Ornithine [extracellular space] <=> Ornithine [periplasm] | several | - | - | -
putrescine excretion (cytosol to extracellular), periplasmatic | Putrescine [cytosol] => Putrescine [periplasm] | several | - | - | -
Putrescine-ABC transport, periplasmatic | ATP [cytosol] + H2O [cytosol] + Putrescine [periplasm] => ADP [cytosol] + H+ [cytosol] + phosphate [cytosol] + Putrescine [cytosol] | several | 3.6.3.31 | - | -
putrescine transport in via proton symport, periplasmatic | H+ [periplasm] + Putrescine [periplasm] => H+ [cytosol] + Putrescine [cytosol] | several | - | - | -
Putrescine diffusion extracellular to periplasm | Putrescine [extracellular space] <=> Putrescine [periplasm] | several | - | - | -
L-asparagine diffusion extracellular to periplasm | L-asparagine [extracellular space] <=> L-asparagine [periplasm] | several | - | - | -
L-asparagine reversible transport via proton symport, periplasmatic | L-asparagine [periplasm] + H+ [periplasm] <=> L-asparagine [cytosol] + H+ [cytosol] | several | - | - | -
arsenite diffusion extracellular to periplasm | arsenite [extracellular space] <=> arsenite [periplasm] | several | - | - | -
arsenite transport via diffusion, periplasmatic | arsenite [periplasm] <=> arsenite [cytosol] | several | - | - | -
arsenate diffusion extracellular to periplasm | arsenate [extracellular space] <=> arsenate [periplasm] | several | - | - | -
Arsenate transport via permease, periplasmatic | arsenate [periplasm] <=> arsenate [cytosol] | several | - | - | -
L-aspartate diffusion extracellular to periplasm | L-aspartate [extracellular space] <=> L-aspartate [periplasm] | several | - | - | -
L-aspartate transport via ABC system, periplasmatic | L-aspartate [periplasm] + ATP [cytosol] + H2O [cytosol] => ADP [cytosol] + L-aspartate [cytosol] + H+ [cytosol] + phosphate [cytosol] | several | 3.6.3.21 | - | -
Aspartate transport via proton symport (2 H) irreversible, periplasmatic | L-aspartate [periplasm] + 2 H+ [periplasm] => L-aspartate [cytosol] + 2 H+ [cytosol] | several | - | - | -
L-asparate transport via proton symport (3 H), periplasmatic | L-aspartate [periplasm] + 3 H+ [periplasm] => L-aspartate [cytosol] + 3 H+ [cytosol] | several | - | - | -
beta-glucuronidase reaction product export atorvastatin-acid, periplasmatic | atorvastatin-acid [cytosol] => atorvastatin-acid [periplasm] | several | - | - | -
atorvastatin-acid diffusion extracellular to periplasm | atorvastatin-acid [extracellular space] <=> atorvastatin-acid [periplasm] | several | - | - | -
atorvastatin-acyl-glucuronide / G2 diffusion extracellular to periplasm | atorvastatin-acyl-glucuronide / G2 [extracellular space] <=> atorvastatin-acyl-glucuronide / G2 [periplasm] | several | - | - | -
Glucuronate transport in via proton symport atorvastatin-acyl-glucuronide / G2, periplasmatic | atorvastatin-acyl-glucuronide / G2 [periplasm] + H+ [periplasm] => atorvastatin-acyl-glucuronide / G2 [cytosol] + H+ [cytosol] | several | - | - | -
atorvastatin-ether-glucuronide -G1 diffusion extracellular to periplasm | atorvastatin-ether-glucuronide -G1 [extracellular space] <=> atorvastatin-ether-glucuronide -G1 [periplasm] | several | - | - | -
Glucuronate transport in via proton symport atorvastatin-ether-glucuronide -G1, periplasmatic | atorvastatin-ether-glucuronide -G1 [periplasm] + H+ [periplasm] => atorvastatin-ether-glucuronide -G1 [cytosol] + H+ [cytosol] | several | - | - | -
atorvastatin-lactone-ether-glucuronide / G3 diffusion extracellular to periplasm | atorvastatin-lactone-ether-glucuronide / G3 [extracellular space] <=> atorvastatin-lactone-ether-glucuronide / G3 [periplasm] | several | - | - | -
Glucuronate transport in via proton symport atorvastatin-lactone-ether-glucuronide / G3, periplasmatic | atorvastatin-lactone-ether-glucuronide / G3 [periplasm] + H+ [periplasm] => atorvastatin-lactone-ether-glucuronide / G3 [cytosol] + H+ [cytosol] | several | - | - | -
beta-glucuronidase reaction product export atorvastatin-lactone, periplasmatic | atorvastatin-lactone [cytosol] => atorvastatin-lactone [periplasm] | several | - | - | -
atorvastatin-lactone diffusion extracellular to periplasm | atorvastatin-lactone [extracellular space] <=> atorvastatin-lactone [periplasm] | several | - | - | -
Bis-(P-Hydroxy-Phenyl)-Pyridyl-2-Methane Glucuronide diffusion extracellular to periplasm | Bis-(P-Hydroxy-Phenyl)-Pyridyl-2-Methane Glucuronide [extracellular space] <=> Bis-(P-Hydroxy-Phenyl)-Pyridyl-2-Methane Glucuronide [periplasm] | several | - | - | -
Glucuronate transport in via proton symport Bis-(P-Hydroxy-Phenyl)-Pyridyl-2-Methane Glucuronide, periplasmatic | Bis-(P-Hydroxy-Phenyl)-Pyridyl-2-Methane Glucuronide [periplasm] + H+ [periplasm] => Bis-(P-Hydroxy-Phenyl)-Pyridyl-2-Methane Glucuronide [cytosol] + H+ [cytosol] | several | - | - | -
beta-glucuronidase reaction product export (Bis-(P-Hydroxyphenyl)-Pyridyl-2-Methane, periplasmatic | (Bis-(P-Hydroxyphenyl)-Pyridyl-2-Methane [cytosol] => (Bis-(P-Hydroxyphenyl)-Pyridyl-2-Methane [periplasm] | several | - | - | -
(Bis-(P-Hydroxyphenyl)-Pyridyl-2-Methane diffusion extracellular to periplasm | (Bis-(P-Hydroxyphenyl)-Pyridyl-2-Methane [extracellular space] <=> (Bis-(P-Hydroxyphenyl)-Pyridyl-2-Methane [periplasm] | several | - | - | -
beta-glucuronidase reaction product export BILR 355, periplasmatic | BILR 355 [cytosol] => BILR 355 [periplasm] | several | - | - | -
BILR 355 diffusion extracellular to periplasm | BILR 355 [extracellular space] <=> BILR 355 [periplasm] | several | - | - | -
BILR M10 diffusion extracellular to periplasm | BILR M10 [extracellular space] <=> BILR M10 [periplasm] | several | - | - | -
Glucuronate transport in via proton symport BILR M10, periplasmatic | BILR M10 [periplasm] + H+ [periplasm] => BILR M10 [cytosol] + H+ [cytosol] | several | - | - | -
BILR M12 diffusion extracellular to periplasm | BILR M12 [extracellular space] <=> BILR M12 [periplasm] | several | - | - | -
Glucuronate transport in via proton symport BILR M12, periplasmatic | BILR M12 [periplasm] + H+ [periplasm] => BILR M12 [cytosol] + H+ [cytosol] | several | - | - | -
beta-glucuronidase reaction product export BILR M14, periplasmatic | BILR M14 [cytosol] => BILR M14 [periplasm] | several | - | - | -
BILR M14 diffusion extracellular to periplasm | BILR M14 [extracellular space] <=> BILR M14 [periplasm] | several | - | - | -
BILR M15 diffusion extracellular to periplasm | BILR M15 [extracellular space] <=> BILR M15 [periplasm] | several | - | - | -
Glucuronate transport in via proton symport BILR M15, periplasmatic | BILR M15 [periplasm] + H+ [periplasm] => BILR M15 [cytosol] + H+ [cytosol] | several | - | - | -
BILR M16 diffusion extracellular to periplasm | BILR M16 [extracellular space] <=> BILR M16 [periplasm] | several | - | - | -
Glucuronate transport in via proton symport BILR M16, periplasmatic | BILR M16 [periplasm] + H+ [periplasm] => BILR M16 [cytosol] + H+ [cytosol] | several | - | - | -
beta-glucuronidase reaction product export BILR M7, periplasmatic | BILR M7 [cytosol] => BILR M7 [periplasm] | several | - | - | -
BILR M7 diffusion extracellular to periplasm | BILR M7 [extracellular space] <=> BILR M7 [periplasm] | several | - | - | -
Bosentan Glucuronide diffusion extracellular to periplasm | Bosentan Glucuronide [extracellular space] <=> Bosentan Glucuronide [periplasm] | several | - | - | -
Glucuronate transport in via proton symport Bosentan Glucuronide, periplasmatic | Bosentan Glucuronide [periplasm] + H+ [periplasm] => Bosentan Glucuronide [cytosol] + H+ [cytosol] | several | - | - | -
beta-glucuronidase reaction product export Bosentan, periplasmatic | Bosentan [cytosol] => Bosentan [periplasm] | several | - | - | -
Bosentan diffusion extracellular to periplasm | Bosentan [extracellular space] <=> Bosentan [periplasm] | several | - | - | -
Biotin diffusion extracellular to periplasm | Biotin [extracellular space] <=> Biotin [periplasm] | several | - | - | -
Biotin uptake via permease (reversible), periplasmatic | Biotin [periplasm] <=> Biotin [cytosol] | several | - | - | -
butanesulfonate diffusion extracellular to periplasm | butanesulfonate [extracellular space] <=> butanesulfonate [periplasm] | several | - | - | -
butanesulfonate transport via ABC system, periplasmatic | ATP [cytosol] + butanesulfonate [periplasm] + H2O [cytosol] => ADP [cytosol] + butanesulfonate [cytosol] + H+ [cytosol] + phosphate [cytosol] | several | - | - | -
Benzamide transport via proton symport, periplasm | Benzamide [periplasm] + H+ [periplasm] <=> Benzamide [cytosol] + H+ [cytosol] | several | - | - | -
Benzoic Acid Glucuronide diffusion extracellular to periplasm | Benzoic Acid Glucuronide [extracellular space] <=> Benzoic Acid Glucuronide [periplasm] | several | - | - | -
Glucuronate transport in via proton symport Benzoic Acid Glucuronide, periplasmatic | Benzoic Acid Glucuronide [periplasm] + H+ [periplasm] => Benzoic Acid Glucuronide [cytosol] + H+ [cytosol] | several | - | - | -
beta-glucuronidase reaction product export Benzoate, periplasmatic | benzoate [cytosol] => benzoate [periplasm] | several | - | - | -
benzoate diffusion extracellular to periplasm | benzoate [extracellular space] <=> benzoate [periplasm] | several | - | - | -
chenodeoxycholate diffusion extracellular to periplasm | chenodeoxycholate [extracellular space] <=> chenodeoxycholate [periplasm] | several | - | - | -
Bile acid transport, chenodeoxycholate, periplasmatic | chenodeoxycholate [periplasm] + H+ [periplasm] <=> chenodeoxycholate [cytosol] + H+ [cytosol] | several | - | - | -
calcium(2+) diffusion extracellular to periplasm | calcium(2+) [extracellular space] <=> calcium(2+) [periplasm] | several | 3.6.3.8 | - | -
Calcium transport via proton antiport, irreversible, periplasmatic | calcium(2+) [periplasm] + H+ [cytosol] => calcium(2+) [cytosol] + H+ [periplasm] | several | - | - | -
S-carboxy ibuprofen glucuronide diffusion extracellular to periplasm | S-carboxy ibuprofen glucuronide [extracellular space] <=> S-carboxy ibuprofen glucuronide [periplasm] | several | - | - | -
Glucuronate transport in via proton symport (in),S-carboxy ibuprofen glucuronide, periplasmatic | S-carboxy ibuprofen glucuronide [periplasm] + H+ [periplasm] => S-carboxy ibuprofen glucuronide [cytosol] + H+ [cytosol] | several | - | - | -
beta-glucuronidase reaction product export,S-carboxy ibuprofen, periplasmatic | S-carboxy ibuprofen [cytosol] => S-carboxy ibuprofen [periplasm] | several | - | - | -
S-carboxy ibuprofen diffusion extracellular to periplasm | S-carboxy ibuprofen [extracellular space] <=> S-carboxy ibuprofen [periplasm] | several | - | - | -
Cob(I)alamin diffusion extracellular to periplasm | Cob(I)alamin [extracellular space] <=> Cob(I)alamin [periplasm] | several | - | - | -
Cob(1)alamin transport via ABC system, periplasmatic | ATP [cytosol] + Cob(I)alamin [periplasm] + H2O [cytosol] => ADP [cytosol] + Cob(I)alamin [cytosol] + H+ [cytosol] + phosphate [cytosol] | several | 3.6.3.33 | - | -
Cobalamin secretion, periplasmatic | Cob(I)alamin [cytosol] => Cob(I)alamin [periplasm] | several | - | - | -
Cob(II)alamin diffusion extracellular to periplasm | Cob(II)alamin [extracellular space] <=> Cob(II)alamin [periplasm] | several | - | - | -
Cob(II)alamin transport via ABC system, periplasmatic | ATP [cytosol] + Cob(II)alamin [periplasm] + H2O [cytosol] => ADP [cytosol] + Cob(II)alamin [cytosol] + H+ [cytosol] + phosphate [cytosol] | several | - | - | -
Carbamazepine Glucuronide diffusion extracellular to periplasm | Carbamazepine Glucuronide [extracellular space] <=> Carbamazepine Glucuronide [periplasm] | several | - | - | -
Glucuronate transport in via proton symport Carbamazepine Glucuronide, periplasmatic | Carbamazepine Glucuronide [periplasm] + H+ [periplasm] => Carbamazepine Glucuronide [cytosol] + H+ [cytosol] | several | - | - | -
beta-glucuronidase reaction product export Carbamazepine, periplasmatic | Carbamazepine [cytosol] => Carbamazepine [periplasm] | several | - | - | -
Carbamazepine diffusion extracellular to periplasm | Carbamazepine [extracellular space] <=> Carbamazepine [periplasm] | several | - | - | -
cadmium transport out via ABC system, periplasmatic | ATP [cytosol] + Cadmium [cytosol] + H2O [cytosol] => ADP [cytosol] + Cadmium [periplasm] + H+ [cytosol] + phosphate [cytosol] | several | - | - | -
Cadmium diffusion extracellular to periplasm | Cadmium [extracellular space] <=> Cadmium [periplasm] | several | - | - | -
CD6168 Glucuronide diffusion extracellular to periplasm | CD6168 Glucuronide [extracellular space] <=> CD6168 Glucuronide [periplasm] | several | - | - | -
Glucuronate transport in via proton symport CD6168 Glucuronide, periplasmatic | CD6168 Glucuronide [periplasm] + H+ [periplasm] => CD6168 Glucuronide [cytosol] + H+ [cytosol] | several | - | - | -
beta-glucuronidase reaction product export CD6168, periplasmatic | CD6168 [cytosol] => CD6168 [periplasm] | several | - | - | -
CD6168 diffusion extracellular to periplasm | CD6168 [extracellular space] <=> CD6168 [periplasm] | several | - | - | -
cellobiose diffusion extracellular to periplasm | cellobiose [extracellular space] <=> cellobiose [periplasm] | several | - | - | -
cellobiose transport via PEPPyr PTS, periplasmatic | cellobiose [periplasm] + Phosphoenolpyruvate [cytosol] => 6-Phospho-beta-D-glucosyl-(1,4)-D-glucose [cytosol] + Pyruvate [cytosol] | several | - | - | -
L-cysteinylglycine diffusion extracellular to periplasm | L-cysteinylglycine [extracellular space] <=> L-cysteinylglycine [periplasm] | several | - | - | -
L-cysteinylglycine transport via ABC system, periplasmatic | ATP [cytosol] + L-cysteinylglycine [periplasm] + H2O [cytosol] => ADP [cytosol] + L-cysteinylglycine [cytosol] + H+ [cytosol] + phosphate [cytosol] | several | - | - | -
Chloramphenicol 3-Glucuronide diffusion extracellular to periplasm | Chloramphenicol 3-Glucuronide [extracellular space] <=> Chloramphenicol 3-Glucuronide [periplasm] | several | - | - | -
Glucuronate transport in via proton symport Chloramphenicol 3-Glucuronide, periplasmatic | Chloramphenicol 3-Glucuronide [periplasm] + H+ [periplasm] => Chloramphenicol 3-Glucuronide [cytosol] + H+ [cytosol] | several | - | - | -
beta-glucuronidase reaction product export Chloramphenicol, periplasmatic | Chloramphenicol [cytosol] => Chloramphenicol [periplasm] | several | - | - | -
Chloramphenicol diffusion extracellular to periplasm | Chloramphenicol [extracellular space] <=> Chloramphenicol [periplasm] | several | - | - | -
Cholate diffusion extracellular to periplasm | Cholate [extracellular space] <=> Cholate [periplasm] | several | - | - | -
Bile acid transport, cholate, periplasmatic | Cholate [periplasm] + H+ [periplasm] <=> Cholate [cytosol] + H+ [cytosol] | several | - | - | -
Choline diffusion extracellular to periplasm | Choline [extracellular space] <=> Choline [periplasm] | several | - | - | -
choline transport via proton symport, reversible, periplasmatic | Choline [periplasm] + H+ [periplasm] <=> Choline [cytosol] + H+ [cytosol] | several | - | - | -
Citrate diffusion extracellular to periplasm | Citrate [extracellular space] <=> Citrate [periplasm] | several | - | - | -
Citrate transport via succinate antiport, periplasmatic | Citrate [periplasm] + Succinate [cytosol] <=> Citrate [cytosol] + Succinate [periplasm] | several | - | - | -
succinate transport via proton symport (2 H), periplasmatic | 2 H+ [periplasm] + Succinate [periplasm] => 2 H+ [cytosol] + Succinate [cytosol] | several | - | - | -
Succinate transport via diffusion, periplasmatic | Succinate [cytosol] <=> Succinate [periplasm] | several | - | - | -
Succintate transport via proton symport (3 H), periplasmatic | 3 H+ [periplasm] + Succinate [periplasm] => 3 H+ [cytosol] + Succinate [cytosol] | several | - | - | -
Succinate diffusion extracellular to periplasm | Succinate [extracellular space] <=> Succinate [periplasm] | several | - | - | -
iron (III) dicitrate transport via ABC system, periplasmatic | ATP [cytosol] + 2 Citrate [periplasm] + Fe3+ [periplasm] + H2O [cytosol] => ADP [cytosol] + 2 Citrate [cytosol] + Fe3+ [cytosol] + H+ [cytosol] + phosphate [cytosol] | several | - | - | -
Carboxycelecoxib Glucuronide diffusion extracellular to periplasm | Carboxycelecoxib Glucuronide [extracellular space] <=> Carboxycelecoxib Glucuronide [periplasm] | several | - | - | -
Glucuronate transport in via proton symport Carboxycelecoxib Glucuronide, periplasmatic | Carboxycelecoxib Glucuronide [periplasm] + H+ [periplasm] => Carboxycelecoxib Glucuronide [cytosol] + H+ [cytosol] | several | - | - | -
beta-glucuronidase reaction product export Carboxycelecoxib, periplasmatic | Carboxycelecoxib [cytosol] => Carboxycelecoxib [periplasm] | several | - | - | -
Carboxycelecoxib diffusion extracellular to periplasm | Carboxycelecoxib [extracellular space] <=> Carboxycelecoxib [periplasm] | several | - | - | -
Celecoxib Glucuronide diffusion extracellular to periplasm | Celecoxib Glucuronide [extracellular space] <=> Celecoxib Glucuronide [periplasm] | several | - | - | -
Glucuronate transport in via proton symport Celecoxib Glucuronide, periplasmatic | Celecoxib Glucuronide [periplasm] + H+ [periplasm] => Celecoxib Glucuronide [cytosol] + H+ [cytosol] | several | - | - | -
beta-glucuronidase reaction product export Celecoxib, periplasmatic | Celecoxib [cytosol] => Celecoxib [periplasm] | several | - | - | -
Celecoxib diffusion extracellular to periplasm | Celecoxib [extracellular space] <=> Celecoxib [periplasm] | several | - | - | -
beta-glucuronidase reaction product export Clopidogrel Carboxylic Acid, periplasmatic | Clopidogrel Carboxylic Acid [cytosol] => Clopidogrel Carboxylic Acid [periplasm] | several | - | - | -
Clopidogrel Carboxylic Acid diffusion extracellular to periplasm | Clopidogrel Carboxylic Acid [extracellular space] <=> Clopidogrel Carboxylic Acid [periplasm] | several | - | - | -
Clopidogrel Acyl-Beta-D-Glucuronide diffusion extracellular to periplasm | Clopidogrel Acyl-Beta-D-Glucuronide [extracellular space] <=> Clopidogrel Acyl-Beta-D-Glucuronide [periplasm] | several | - | - | -
Glucuronate transport in via proton symport Clopidogrel Acyl-Beta-D-Glucuronide, periplasmatic | Clopidogrel Acyl-Beta-D-Glucuronide [periplasm] + H+ [periplasm] => Clopidogrel Acyl-Beta-D-Glucuronide [cytosol] + H+ [cytosol] | several | - | - | -
Chloride diffusion extracellular to periplasm | Chloride [extracellular space] <=> Chloride [periplasm] | several | - | - | -
Major Facilitator(MFS) TCDB:2.A.1.14.6, periplasmatic | Chloride [periplasm] <=> Chloride [cytosol] | several | - | - | -
carbon dioxide diffusion extracellular to periplasm | CO2 [extracellular space] <=> CO2 [periplasm] | several | - | - | -
CO2 Transporter via Diffusion, periplasmatic | CO2 [periplasm] <=> CO2 [cytosol] | several | - | - | -
Co2+ diffusion extracellular to periplasm | Co2+ [extracellular space] <=> Co2+ [periplasm] | several | - | - | -
cobalt transport in/out via permease (no H+), periplasmatic | Co2+ [cytosol] <=> Co2+ [periplasm] | several | - | - | -
L-Carnitine diffusion extracellular to periplasm | L-Carnitine [extracellular space] <=> L-Carnitine [periplasm] | several | - | - | -
Carnitine/butyrobetaine antiporter, periplasmatic | L-Carnitine [periplasm] + gamma-butyrobetaine [cytosol] <=> L-Carnitine [cytosol] + gamma-butyrobetaine [periplasm] | several | - | - | -
gamma-butyrobetaine diffusion extracellular to periplasm | gamma-butyrobetaine [extracellular space] <=> gamma-butyrobetaine [periplasm] | several | - | - | -
beta-glucuronidase reaction product export cerivastatin-M1, periplasmatic | cerivastatin-M1 [cytosol] => cerivastatin-M1 [periplasm] | several | - | - | -
cerivastatin-M1 diffusion extracellular to periplasm | cerivastatin-M1 [extracellular space] <=> cerivastatin-M1 [periplasm] | several | - | - | -
beta-glucuronidase reaction product export cerivastatin-M23, periplasmatic | cerivastatin-M23 [cytosol] => cerivastatin-M23 [periplasm] | several | - | - | -
cerivastatin-M23 diffusion extracellular to periplasm | cerivastatin-M23 [extracellular space] <=> cerivastatin-M23 [periplasm] | several | - | - | -
cytosine diffusion extracellular to periplasm | cytosine [extracellular space] <=> cytosine [periplasm] | several | - | - | -
cytosine transport in via proton symport, periplasmatic | cytosine [periplasm] + H+ [periplasm] => cytosine [cytosol] + H+ [cytosol] | several | - | - | -
crotonobetaine diffusion extracellular to periplasm | crotonobetaine [extracellular space] <=> crotonobetaine [periplasm] | several | - | - | -
Crotonobetaine transport, periplasmatic | crotonobetaine [cytosol] => crotonobetaine [periplasm] | several | - | - | -
Cu2+ diffusion extracellular to periplasm | Cu2+ [extracellular space] <=> Cu2+ [periplasm] | several | - | - | -
Copper transport via ABC system, periplasmatic | ATP [cytosol] + Cu2+ [periplasm] + H2O [cytosol] => ADP [cytosol] + Cu2+ [cytosol] + H+ [cytosol] + phosphate [cytosol] | several | - | - | -

Subsystem: Transport, periplasmatic